Phenylalanine metabolism in an organism or community that the file does not name
Subsystem of 1496.3075.PATRIC.KEGGprot.bhi (csbl/cdifficile_diet_interactions), a genome-scale metabolic model of an organism or community that the file does not name. It holds 11 reactions and 32 genes.
The model file names no subsystems; reactions are grouped by the subsystem or pathway that their identifiers have in BiGG, VMH, KEGG or MetaCyc, so a group may be only a fragment of its pathway.
Identifiers like twi:Thewi_0323 are KEGG genes, often of other species, which seem to stand in for this genome's matching genes.

- (E)-Cinnamate + NADH + H+ <=> Phenylpropanoate + NAD in the cytosol. Phenylpropanoate:NAD+ delta2-oxidoreductase (EC 1.3.1.31), encoded by twi:Thewi_0323 or tep:TepRe1_1798 or nth:Nther_1022.
- (3S)-3-Hydroxyadipyl-CoA + NAD <=> 3-Oxoadipyl-CoA + NADH + H+ in the cytosol. 3-Hydroxyadipyl-Coa Dehydrogenase (EC 1.1.1.157, 1.1.1.35), encoded by cdf:CD630_10580.
- Acetyl-CoA + Succinyl-CoA <=> 3-Oxoadipyl-CoA + CoA in the cytosol. Succinyl-CoA:acetyl-CoA C-acyltransferase (EC 2.3.1.-, 2.3.1.16, 2.3.1.174), no gene assigned.
- Hippurate + H2O <=> Benzoate + Glycine in the cytosol. N-Benzoylglycine amidohydrolase (EC 3.5.1.32), encoded by avi:Avi_5199 or ngl:RG1141_CH37520 or cpau:EHF44_05290 or lax:APT61_04275 or bage:BADSM9389_38660 or pym:AK972_2906 or bapi:BBC0122_000750 or rta:Rta_34460 or eal:EAKF1_ch1950c or ngg:RG540_CH38170.
- NAD + CoA + Acetaldehyde <=> NADH + Acetyl-CoA + H+ in the cytosol. Acetaldehyde Dehydrogenase (Acetylating) (EC 1.2.1.10), encoded by pdc:CDIF630_02121 or pdc:CDIF630_03250 or cdf:CD630_03340.
- Caffeoyl-CoA + S-Adenosyl-L-methionine <=> Feruloyl-CoA + S-Adenosyl-homocysteine + H+ in the cytosol. Caffeoyl-CoA O-methyltransferase (EC 2.1.1.104), encoded by bce:BC4378.
- L-Glutamate + Phenylpyruvate <=> 2-Oxoglutarate + L-Phenylalanine in the cytosol. Phenylalanine Transaminase (EC 2.6.1.1, 2.6.1.5, 2.6.1.57), encoded by cdf:CD630_15490 or cdf:CD630_13390 or pdc:CDIF630_03092 or cdf:CD630_23820 or mdv:C5Q96_00430 or tep:TepRe1_2041 or cdf:CD630_22000 or cdf:CD630_01070.
- O2 + L-Phenylalanine => 2-Phenylacetamide + H2O + CO2 in the cytosol. L-Phenylalanine:oxygen 2-oxidoreductase (decarboxylating) (EC 1.11.1.21, 1.11.1.7, 1.13.12.9), no gene assigned.
- 2-Phenylacetamide + H2O + H+ <=> PACT + NH3 in the cytosol. 2-phenylacetamide amidohydrolase (EC 3.5.1.4), encoded by fbt:D770_25305 or lagg:B0E33_10030 or vei:Veis_0353.
- ATP + CoA + PACT => Phenylacetyl-CoA + PPi + AMP + 2 H+ in the cytosol. Phenylacetate-Coa Ligase (EC 6.2.1.30), encoded by dba:Dbac_1405 or dalk:DSCA_28400.
- O2 + Phenylpyruvate => 2-Hydroxyphenylacetate + CO2 in the cytosol. Phenylpyruvate Dioxygenase (EC 1.13.11.27), encoded by eta:ETA_15010.

Genes: twi:Thewi_0323, tep:TepRe1_1798, nth:Nther_1022, cdf:CD630_10580, avi:Avi_5199, ngl:RG1141_CH37520, cpau:EHF44_05290, lax:APT61_04275, bage:BADSM9389_38660, pym:AK972_2906, bapi:BBC0122_000750, rta:Rta_34460, eal:EAKF1_ch1950c, ngg:RG540_CH38170, pdc:CDIF630_02121, pdc:CDIF630_03250, cdf:CD630_03340, fbt:D770_25305, lagg:B0E33_10030, vei:Veis_0353, bce:BC4378, cdf:CD630_15490, cdf:CD630_13390, pdc:CDIF630_03092, cdf:CD630_23820, mdv:C5Q96_00430, tep:TepRe1_2041, cdf:CD630_22000, cdf:CD630_01070, eta:ETA_15010, dba:Dbac_1405, dalk:DSCA_28400